Roseibacterium-elongatum (paromita98/RECONSTRUCTION-OF-GENOME-SCALE-METABOLIC-MODEL): ethylene biosynthesis III (microbes)
Organism: Roseicyclus elongatus
3 reactions.

1. Fe2+:NAD+ oxidoreductase, EC 1.16.1.7
   2 fe3 + NADH → H+ + 2 Fe2+ + NAD  (cytosol)

2. Superoxide:superoxide oxidoreductase, EC 1.15.1.1
   2 H+ + 2 O2- → H2O2 + O2  (cytosol)

3. L-methionine:2-oxo-acid aminotransferase, EC 2.6.1.88
   L-Methionine + 2-Oxo acid ⇌ H+ + 4-methylthio 2-oxobutyrate + L-Amino acid  (cytosol)